One subsystem of AGORA2 Salmonella enterica subsp enterica serovar Enteritidis str 648901 6 18, a genome-scale metabolic model of Salmonella enterica subsp enterica serovar Enteritidis str 648901 6 18, version 2.01: 23 reactions and 21 genes.

1. Carbamoyl-Phosphate Synthase (Glutamine-Hydrolysing), EC 6.3.5.5
   2 ATP + L-glutamine + H2O + Bicarbonate => 2 ADP + Carbamoyl phosphate + L-glutamate + 2 H+ + phosphate  (cytosol)
   Genes: 984230.3.2138_1.peg or 984230.3.2139_4.peg
   Rhea 18636; KEGG R00575; MetaNetX MNXR96485

2. aspartate carbamoyltransferase, EC 2.1.3.2
   L-aspartate + Carbamoyl phosphate => N-Carbamoyl-L-aspartate + H+ + phosphate  (cytosol)
   Genes: 984230.3.3150_5.peg
   Rhea 20016; KEGG R01397; MetaNetX MNXR96080

3. Dihydroorotase, EC 3.5.2.3
   (S)-dihydroorotate + H2O <=> N-Carbamoyl-L-aspartate + H+  (cytosol)
   Genes: 984230.3.4500_6.peg
   Rhea 24299; KEGG R01993; MetaNetX MNXR97428

4. CTP Synthase (Glutamine), EC 6.3.4.2
   ATP + L-glutamine + H2O + UTP => ADP + CTP + L-glutamate + 2 H+ + phosphate  (cytosol)
   Genes: 984230.3.2449_19.peg
   Rhea 26429; KEGG R00573; MetaNetX MNXR96945

5. dihydoorotic acid dehydrogenase (quinone8), EC 1.3.5.2
   (S)-dihydroorotate + Ubiquinone-8 => Orotate + Ubiquinol-8  (cytosol)
   Genes: 984230.3.1214_12.peg
   MetaNetX MNXR68704

6. Orotidine-5-phosphate pyrophosphate phosphoribosyltransferase, EC 2.4.2.10
   Orotate + 5-Phospho-alpha-D-ribose 1-diphosphate => Orotidine 5-phosphate + Diphosphate  (cytosol)
   Genes: 984230.3.4058_13.peg
   MetaNetX MNXR69599

7. Orotidine-5-Phosphate Decarboxylase, EC 4.1.1.23
   H+ + Orotidine 5-phosphate => CO2 + UMP  (cytosol)
   Genes: 984230.3.3464_14.peg
   Rhea 11599; KEGG R00965; MetaNetX MNXR102190

8. dihydroorotic acid (menaquinone-8), EC 1.3.5.2
   (S)-dihydroorotate + Menaquinone 8 => Menaquinol 8 + Orotate  (cytosol)
   Genes: 984230.3.1214_12.peg
   MetaNetX MNXR26702

9. Uridine Kinase (ATP:Uridine), EC 2.7.1.213, 2.7.1.48
   ATP + Uridine => ADP + H+ + UMP  (cytosol)
   Genes: SEEE1616_RS43385 or WP_000132082.1 or (SEEE1616_RS37070 or WP_000806786.1)
   KEGG R00964; MetaNetX MNXR105162

10. cytidine kinase (dCTP:Cytidine), EC 2.7.1.48
   Cytidine + dCTP => CMP + dCDP + H+  (cytosol)
   Genes: SEEE1616_RS43385 or (SEEE1616_RS37070 or WP_000806786.1)
   MetaNetX MNXR73903

11. cytidine kinase (dUTP:Cytidine), EC 2.7.1.48
   Cytidine + dUTP => CMP + dUDP + H+  (cytosol)
   Genes: SEEE1616_RS43385 or (WP_000806786.1 or SEEE1616_RS37070)
   MetaNetX MNXR73904

12. cytidine kinase (dATP:Cytidine), EC 2.7.1.48
   Cytidine + dATP => CMP + dADP + H+  (cytosol)
   Genes: SEEE1616_RS43385 or (WP_000806786.1 or SEEE1616_RS37070)
   MetaNetX MNXR59265

13. cytidine kinase (dGTP:Cytidine), EC 2.7.1.48
   Cytidine + dGTP => CMP + dGDP + H+  (cytosol)
   Genes: SEEE1616_RS43385 or (WP_000806786.1 or SEEE1616_RS37070)
   MetaNetX MNXR73843

14. cytidine kinase (dTTP:Cytidine), EC 2.7.1.48
   Cytidine + dTTP => CMP + dTDP + H+  (cytosol)
   Genes: SEEE1616_RS43385 or (WP_000806786.1 or SEEE1616_RS37070)
   MetaNetX MNXR73844

15. uridine kinase (GTP:Uridine), EC 2.7.1.48
   GTP + Uridine => GDP + H+ + UMP  (cytosol)
   Genes: SEEE1616_RS43385 or WP_000132082.1 or (SEEE1616_RS37070 or WP_000806786.1)
   KEGG R00968; MetaNetX MNXR105163

16. uridine kinase (ITP:Uridine), EC 2.7.1.48
   ITP(3-) + Uridine => H+ + IDP(3-) + UMP  (cytosol)
   Genes: SEEE1616_RS43385 or WP_000132082.1 or (WP_000806786.1 or SEEE1616_RS37070)
   KEGG R00970; MetaNetX MNXR105164

17. uridine kinase (UTP:Uridine), EC 2.7.1.48
   Uridine + UTP => H+ + UDP + UMP  (cytosol)
   Genes: SEEE1616_RS43385 or (WP_000806786.1 or SEEE1616_RS37070)
   MetaNetX MNXR73712

18. uridine kinase (dCTP:Uridine), EC 2.7.1.48
   dCTP + Uridine => dCDP + H+ + UMP  (cytosol)
   Genes: SEEE1616_RS43385 or (WP_000806786.1 or SEEE1616_RS37070)
   MetaNetX MNXR73895

19. uridine kinase (dUTP:Uridine), EC 2.7.1.48
   dUTP + Uridine => dUDP + H+ + UMP  (cytosol)
   Genes: SEEE1616_RS43385 or (WP_000806786.1 or SEEE1616_RS37070)
   MetaNetX MNXR73896

20. uridine kinase (dATP:Uridine), EC 2.7.1.48
   dATP + Uridine => dADP + H+ + UMP  (cytosol)
   Genes: SEEE1616_RS43385 or (WP_000806786.1 or SEEE1616_RS37070)
   MetaNetX MNXR59266

21. uridine kinase (dGTP:Uridine), EC 2.7.1.48
   dGTP + Uridine => dGDP + H+ + UMP  (cytosol)
   Genes: SEEE1616_RS43385 or (WP_000806786.1 or SEEE1616_RS37070)
   MetaNetX MNXR73814

22. uridine kinase (dTTP:Uridine), EC 2.7.1.48
   dTTP + Uridine => dTDP + H+ + UMP  (cytosol)
   Genes: SEEE1616_RS43385 or (WP_000806786.1 or SEEE1616_RS37070)
   MetaNetX MNXR73845

23. yUMP synthetase, EC 4.2.1.70
   alpha-D-Ribose 5-phosphate + uracil <=> H2O + Pseudouridine 5-phosphate  (cytosol)
   Genes: (SEEE1616_RS42000 and SEEE1616_RS44160) or ((WP_000079130.1 or SEEE1616_RS39425) and SEEE1616_RS47415 and SEEE1616_RS40595 and SEEE1616_RS33605 and SEEE1616_RS28305 and SEEE1616_RS37805)
   MetaNetX MNXR70083

Subsystem: Pyrimidine synthesis